One subsystem of Lactobacillus plantarum strain ER (Tjmoutinho/Lactobacillus), a genome-scale metabolic model of Lactiplantibacillus plantarum: 3 reactions and 5 genes.
The model file names no subsystems; reactions are grouped by the subsystem or pathway that their identifiers have in BiGG, VMH, KEGG or MetaCyc, so a group may be only a fragment of its pathway.

1. 4-hydroxy-5-phenyltetrahydro-1,3-oxazin-2-one:NAD+ oxidoreductase, EC 1.1.1.1
   NAD + 4-Hydroxy-5-phenyltetrahydro-1,3-oxazin-2-one ⇌ NADH + H+ + 5-Phenyl-1,3-oxazinane-2,4-dione  (cytosol)
   Genes: 1590_._199_._peg_._2963 or 1590_._199_._peg_._3103 or 1590_._199_._peg_._3329 or 1590_._199_._peg_._380 or 1590_._199_._peg_._720

2. alcophosphamide:NAD+ oxidoreductase, EC 1.1.1.1
   NADH + H+ + Aldophosphamide ⇌ NAD + Alcophosphamide  (cytosol)
   Genes: 1590_._199_._peg_._2963 or 1590_._199_._peg_._3103 or 1590_._199_._peg_._3329 or 1590_._199_._peg_._380 or 1590_._199_._peg_._720

3. 2-phenyl-1,3-propanediol monocarbamate:NAD+ oxidoreductase, EC 1.1.1.1
   NAD + 2-Phenyl-1,3-propanediol monocarbamate ⇌ NADH + H+ + 3-Carbamoyl-2-phenylpropionaldehyde  (cytosol)
   Genes: 1590_._199_._peg_._2963 or 1590_._199_._peg_._3103 or 1590_._199_._peg_._3329 or 1590_._199_._peg_._380 or 1590_._199_._peg_._720

Subsystem: Drug metabolism - cytochrome P450